AGORA2 Escherichia coli KTE184: Galactose metabolism
Organism: Escherichia coli KTE184
17 reactions and 20 genes.

1. galactose-6-phosphate isomerase, EC 5.3.1.26
   6-Phospho-D-galactose <-> D-Tagatose 6-phosphate  (cytosol)
   Genes: WP_000151734.1 or A13E_RS16545

2. Galactitol-1-phosphate dehydrogenase, EC 1.1.1.251
   Galactitol 1-phosphate + NAD+ <-> H+ + NADH + D-Tagatose 6-phosphate  (cytosol)
   Genes: (WP_000844219.1 or A13E_RS06150) or (WP_000844219.1 or A13E_RS06150)

3. galactonate dehydratase, EC 4.2.1.6
   D-Galactonate -> 2-Dehydro-3-deoxy-D-galactonate + H2O  (cytosol)
   Genes: A13E_RS20330 or A13E_RS20330

4. 2-dehydro-3-deoxygalactonokinase, EC 2.7.1.58
   2-Dehydro-3-deoxy-D-galactonate + ATP -> 2-Dehydro-3-deoxy-D-galactonate 6-phosphate + ADP + H+  (cytosol)
   Genes: A13E_RS20320

5. 2-dehydro-3-deoxy-6-phosphogalactonate aldolase, EC 4.1.2.21
   2-Dehydro-3-deoxy-D-galactonate 6-phosphate <-> Glyceraldehyde 3-phosphate + Pyruvate  (cytosol)
   Genes: A13E_RS20325 or A13E_RS01020

6. Tagatose-bisphosphate aldolase, EC 4.1.2.40
   D-Tagatose 1,6-biphosphate <-> Dihydroxyacetone phosphate + Glyceraldehyde 3-phosphate  (cytosol)
   Genes: A13E_RS00635

7. galactitol-1-phosphate:NAD+ oxidoreductase
   Galactitol 1-phosphate + NAD+ <-> L-Tagatose 6-phosphate + NADH  (cytosol)
   Genes: A13E_RS06150 or WP_000844219.1

8. 3-Ketolactose galactohydrolase
   3-Ketolactose + H2O <-> 3-Keto-beta-D-galactose + beta D-glucose  (cytosol)
   Genes: A13E_RS14975

9. b-galactosidase, EC 3.2.1.23
   H2O + Lactose -> D-Galactose + D-glucose  (cytosol)
   Genes: A13E_RS14975 or A13E_RS14975

10. D-Galactose:NAD+ 1-oxidoreductase
   D-Galactose + H+ + NADH <-> galactitol + NAD+  (cytosol)
   Genes: WP_001058807.1

11. D-Galactose:NADP+ 1-Oxidoreductase, EC 1.1.1.21
   D-Galactose + H+ + NADPH <-> galactitol + NADP+  (cytosol)
   Genes: WP_001058807.1

12. Galactokinase, EC 2.7.1.6
   ATP + D-Galactose -> ADP + D-galactopyranose 1-phosphate + H+  (cytosol)
   Genes: A13E_RS12995 or WP_000053415.1

13. Galactose-1-Phosphate Uridylyltransferase, EC 2.7.7.10, 2.7.7.64
   D-galactopyranose 1-phosphate + H+ + UTP <-> Diphosphate + UDP-D-galactose(2-)  (cytosol)
   Genes: WP_000191531.1 or A13E_RS12990

14. UDPglucose 4-Epimerase, EC 5.1.3.2
   UDPglucose <-> UDP-D-galactose(2-)  (cytosol)
   Genes: WP_001265443.1 or A13E_RS12985

15. UDPglucose-Hexose-1-Phosphate Uridylyltransferase, EC 2.7.7.12
   D-galactopyranose 1-phosphate + UDPglucose <-> D-Glucose 1-phosphate + UDP-D-galactose(2-)  (cytosol)

16. UTP-Glucose-1-Phosphate Uridylyltransferase, EC 2.7.7.9
   D-Glucose 1-phosphate + H+ + UTP <-> Diphosphate + UDPglucose  (cytosol)
   Genes: A13E_RS10525 or WP_000718995.1

17. 1,4-Lactone hydroxyacylhydrolase
   1,4-Lactone + H2O <-> 4-Hydroxyacid + H+  (cytosol)
   Genes: WP_001593966.1

Genes: A13E_RS20320, A13E_RS20325, A13E_RS01020, WP_001058807.1, WP_000151734.1, A13E_RS16545, A13E_RS20330, A13E_RS12995, WP_000053415.1, WP_000191531.1, A13E_RS12990, A13E_RS10525, WP_000718995.1, WP_000844219.1, A13E_RS06150, A13E_RS14975, WP_001593966.1, A13E_RS00635, WP_001265443.1, A13E_RS12985